AGORA2 Acinetobacter baumannii ABNIH26: Nucleotide interconversion
Organism: Acinetobacter baumannii ABNIH26
56 reactions and 37 genes.

- AMP + ATP <=> 2 ADP in the cytosol. Adenylate Kinase (EC 2.7.4.3), encoded by 1224166.3.1904_17.peg.
- AMP + triphosphate(5-) <=> ADP + Diphosphate in the cytosol. adenylate kinase (Inorganic triphosphate) (EC 2.7.4.3), encoded by ABNIH26_RS29350.
- AMP + GTP <=> ADP + GDP in the cytosol. Adentylate Kinase (GTP) (EC 2.7.4.10, 2.7.4.4), encoded by 1224166.3.1904_17.peg.
- ATP => 3,5-cyclic AMP(1-) + Diphosphate in the cytosol. Adenylate Cyclase (EC 4.6.1.1), encoded by (ABNIH26_RS26255 or ABNIH26_RS33305) or (ABNIH26_RS33305 or ABNIH26_RS26255).
- ADPribose + H2O => AMP + 2 H+ + alpha-D-Ribose 5-phosphate in the cytosol. ADPribose Diphosphatase (EC 3.6.1.13), encoded by ABNIH26_RS34910 or ABNIH26_RS22425.
- L-aspartate + GTP + IMP => N6-(1,2-Dicarboxyethyl)-AMP + GDP + 2 H+ + phosphate in the cytosol. Adenylosuccinate Synthase (EC 6.3.4.4), encoded by 1224166.3.1771.peg.
- P(1),P(4)-bis(5-adenosyl) tetraphosphate(4-) + H2O => 2 ADP + 2 H+ in the cytosol. Ap4A hydrolase (EC 3.6.1.41), encoded by ABNIH26_RS20145.
- H2O + adenosine 3,5-bismonophosphate(4-) => AMP + phosphate in the cytosol. 3, 5-Bisphosphate Nucleotidase (EC 3.1.3.7, 3.1.3.97), encoded by ABNIH26_RS26305.
- ATP + CMP <=> ADP + CDP in the cytosol. Cytidylate Kinase (CMP) (EC 2.7.4.14, 2.7.4.25), encoded by ABNIH26_RS26425.
- AMP + CTP <=> ADP + CDP in the cytosol. adenylate kinase (CTP), encoded by 1224166.3.1904_17.peg.
- ATP + CDP <=> ADP + CTP in the cytosol. Nucleoside-Diphosphate Kinase (ATP:CDP) (EC 2.7.4.6), encoded by ABNIH26_RS23640.
- CTP + H2O + H+ => Ammonium + UTP in the cytosol. dCTP deaminase (EC 3.5.4.13), encoded by ABNIH26_RS30515.
- ATP + Ammonium + UTP => ADP + CTP + 2 H+ + phosphate in the cytosol. CTP Synthase (NH3) (EC 6.3.4.2), encoded by ABNIH26_RS24875.
- ATP + UDP <=> ADP + UTP in the cytosol. Nucleoside-Diphosphate Kinase (ATP:UDP) (EC 2.7.4.6), encoded by 1224166.3.751_16.peg.
- AMP + UTP <=> ADP + UDP in the cytosol. Uridine triphosphate:AMP phosphotransferase (EC 2.7.4.10), encoded by 1224166.3.1904_17.peg.
- CDP + Reduced thioredoxin => dCDP + H2O + Oxidized thioredoxin in the cytosol. Ribonucleoside-Diphosphate Reductase (CDP) (EC 1.17.4.1), encoded by (ABNIH26_RS21330 or ABNIH26_RS30725 or ABNIH26_RS21930) or (ABNIH26_RS30715 or ABNIH26_RS21935 or ABNIH26_RS21335).
- AMP + dCTP <=> ADP + dCDP in the cytosol. adenylate kinase (dCTP), encoded by 1224166.3.1904_17.peg.
- ATP + dCMP <=> ADP + dCDP in the cytosol. Cytidylate Kinase (dCMP) (EC 2.7.4.13, 2.7.4.14, 2.7.4.25), encoded by ABNIH26_RS26425.
- ATP + dCDP <=> ADP + dCTP in the cytosol. Nucleoside-Diphosphate Kinase (ATP:dCDP) (EC 2.7.4.6), encoded by ABNIH26_RS23640.
- dCTP + H2O + H+ => dUTP + Ammonium in the cytosol. dCTP deaminase (EC 3.5.4.13), encoded by ABNIH26_RS30515.
- AMP + dUTP <=> ADP + dUDP in the cytosol. adenylate kinase (dUTP), encoded by 1224166.3.1904_17.peg.
- ATP + dUDP <=> ADP + dUTP in the cytosol. Nucleoside-Diphosphate Kinase (ATP:dUDP) (EC 2.7.4.6), encoded by ABNIH26_RS23640.
- ATP + dGMP <=> ADP + dGDP in the cytosol. Deoxyguanylate Kinase (dGMP:ATP) (EC 2.7.4.12, 2.7.4.13, 2.7.4.8), encoded by ABNIH26_RS22080 or ABNIH26_RS21465 or ABNIH26_RS37740.
- AMP + dGTP <=> ADP + dGDP in the cytosol. adenylate kinase (dGTP), encoded by 1224166.3.1904_17.peg.
- ATP + dGDP <=> ADP + dGTP in the cytosol. Nucleoside-Diphosphate Kinase (ATP:dGDP) (EC 2.7.4.6), encoded by ABNIH26_RS23640.
- Deoxyuridine + phosphate <=> 2-Deoxy-D-ribose 1-phosphate + uracil in the cytosol. Deoxyuridine Phosphorylase (EC 2.4.2.1, 2.4.2.2, 2.4.2.3, 2.4.2.4), encoded by ABNIH26_RS36505.
- H2O + Hypoxanthine + NAD+ => H+ + NADH + Xanthine in the cytosol. hypoxanthine dehydrogenase (EC 1.17.1.4), encoded by ABNIH26_RS33840 or ABNIH26_RS33835 or ABNIH26_RS33835.
- phosphate + xanthosine <=> alpha-D-Ribose 1-phosphate + Xanthine in the cytosol. Purine-Nucleoside Phosphorylase (Xanthosine) (EC 2.4.2.-, 2.4.2.1), encoded by ABNIH26_RS36505.
- Adenosine + phosphate <=> Adenine + alpha-D-Ribose 1-phosphate in the cytosol. Purine-Nucleoside Phosphorylase (Adenosine) (EC 2.4.2.1), encoded by ABNIH26_RS36505.
- H2O + IMP + NAD+ => H+ + NADH + Xanthosine 5-phosphate in the cytosol. IMP Dehydrogenase (EC 1.1.1.205), encoded by 1224166.3.197_19.peg.
- ATP + L-glutamine + H2O + Xanthosine 5-phosphate => AMP + L-glutamate + GMP + 2 H+ + Diphosphate in the cytosol. GMP Synthase (EC 6.3.5.2), encoded by 1224166.3.3439_17.peg.
- ATP + GMP <=> ADP + GDP in the cytosol. Guanylate Kinase (GMP:ATP) (EC 2.7.4.8), encoded by ABNIH26_RS21465 or ABNIH26_RS37740 or ABNIH26_RS22080.
- dATP + GMP <=> dADP + GDP in the cytosol. guanylate kinase (GMPdATP) (EC 2.7.4.8), encoded by ABNIH26_RS21465 or ABNIH26_RS37740 or ABNIH26_RS22080.
- AMP + dATP <=> ADP + dADP in the cytosol. adenylate kinase (dATP), encoded by 1224166.3.1904_17.peg.
- ATP + dADP <=> ADP + dATP in the cytosol. Nucleoside-Diphosphate Kinase (ATP:dADP) (EC 2.7.4.6), encoded by ABNIH26_RS23640.
- ATP + dAMP(2-) <=> ADP + dADP in the cytosol. ATP:AMP Phosphotransferase Ec:2.7.4.11, encoded by ABNIH26_RS29350.
- GMP + H2O => Guanosine + phosphate in the cytosol. 5-Nucleotidase (GMP) (EC 3.1.3.5), encoded by ABNIH26_RS25570.
- H2O + Xanthosine 5-phosphate => phosphate + xanthosine in the cytosol. 5-Nucleotidase (XMP) (EC 3.1.3.5), encoded by ABNIH26_RS25570.
- ATP + GDP <=> ADP + GTP in the cytosol. Nucleoside-Diphosphate Kinase (ATP:GDP) (EC 2.7.4.6), encoded by ABNIH26_RS23640.
- dAMP(2-) + H2O => 2-deoxyadenosine + phosphate in the cytosol. 5-Nucleotidase (dAMP) (EC 3.1.3.5, 3.1.3.89), encoded by ABNIH26_RS25570.
- 2-deoxyadenosine + H2O + H+ => Deoxyinosine + Ammonium in the cytosol. Deoxyadenosine Deaminase (EC 3.5.4.4), encoded by ABNIH26_RS30950 or ABNIH26_RS28685.
- AMP + H2O => Adenosine + phosphate in the cytosol. 5-Nucleotidase (AMP) (EC 3.1.3.5), encoded by ABNIH26_RS25570.
- dGMP + H2O => Deoxyguanosine + phosphate in the cytosol. 5-Nucleotidase (dGMP) (EC 3.1.3.5, 3.1.3.89), encoded by ABNIH26_RS25570.
- H2O + Guanosine 3,5-bis(diphosphate) => GDP + Diphosphate in the cytosol. guanosine-3,5-bis(diphosphate) 3-diphosphatase (EC 3.1.7.2), encoded by ABNIH26_RS37730 or ABNIH26_RS24015.
- ADP + Reduced thioredoxin => dADP + H2O + Oxidized thioredoxin in the cytosol. Ribonucleoside-Diphosphate Reductase (ADP) (EC 1.17.4.1), encoded by (ABNIH26_RS21330 or ABNIH26_RS21930 or ABNIH26_RS30725) or (ABNIH26_RS30715 or ABNIH26_RS21935 or ABNIH26_RS21335).
- GDP + Reduced thioredoxin => dGDP + H2O + Oxidized thioredoxin in the cytosol. Ribonucleoside-Diphosphate Reductase (GDP) (EC 1.17.4.1), encoded by (ABNIH26_RS21330 or ABNIH26_RS21930 or ABNIH26_RS30725) or (ABNIH26_RS30715 or ABNIH26_RS21935 or ABNIH26_RS21335).
- Reduced thioredoxin + UDP => dUDP + H2O + Oxidized thioredoxin in the cytosol. Ribonucleoside-Diphosphate Reductase (UDP) (EC 1.17.4.1), encoded by (ABNIH26_RS21330 or ABNIH26_RS21930 or ABNIH26_RS30725) or (ABNIH26_RS30715 or ABNIH26_RS21335 or ABNIH26_RS21935).
- ATP + H+ + sulfate => 5-adenylyl sulfate(2-) + Diphosphate in the cytosol. Sulfate Adenylyltransferase (EC 2.7.7.4), encoded by 1224166.3.1926_9.peg or 1224166.3.1927_10.peg.
- 5-adenylyl sulfate(2-) + ATP => ADP + H+ + Phosphoadenosine phosphosulfate in the cytosol. Adenylyl-Sulfate Kinase (EC 2.7.1.25), encoded by 1224166.3.1926_9.peg.
- dUMP + 5,10-Methylenetetrahydrofolate => 7,8-Dihydrofolate + dTMP in the cytosol. Thymidylate Synthase (EC 2.1.1.45), encoded by 1224166.3.711_20.peg.
- ATP + dTMP => ADP + dTDP in the cytosol. DTMP Kinase (EC 2.7.4.12, 2.7.4.13, 2.7.4.9), encoded by ABNIH26_RS33015.
- AMP + dTTP <=> ADP + dTDP in the cytosol. adenylate kinase (dTTP), encoded by 1224166.3.1904_17.peg.
- ATP + dTDP <=> ADP + dTTP in the cytosol. Nucleoside-Diphosphate Kinase (ATP:dTDP) (EC 2.7.4.6), encoded by ABNIH26_RS23640.
- ATP + UMP <=> ADP + UDP in the cytosol. UMP Kinase (EC 2.7.4.14, 2.7.4.22, 2.7.4.4), no gene assigned.
- Cytidine + ITP(3-) => CMP + H+ + IDP(3-) in the cytosol. ITPcytidine 5-phosphotransferase (EC 2.7.4.14), encoded by ABNIH26_RS26425.
- ATP + IDP(3-) <=> ADP + ITP(3-) in the cytosol. Nucleoside-Diphosphate Kinase (ATP:IDP) (EC 2.7.4.6), encoded by ABNIH26_RS23640.

Genes: 1224166.3.1904_17.peg, ABNIH26_RS29350, ABNIH26_RS26255, ABNIH26_RS33305, ABNIH26_RS34910, ABNIH26_RS22425, 1224166.3.1926_9.peg, 1224166.3.1771.peg, ABNIH26_RS20145, ABNIH26_RS26305, ABNIH26_RS24875, ABNIH26_RS26425, ABNIH26_RS30950, ABNIH26_RS28685, ABNIH26_RS30515, ABNIH26_RS22080, ABNIH26_RS21465, ABNIH26_RS37740, ABNIH26_RS33015, ABNIH26_RS36505, 1224166.3.3439_17.peg, ABNIH26_RS33840, ABNIH26_RS33835, 1224166.3.197_19.peg, ABNIH26_RS23640, 1224166.3.751_16.peg, ABNIH26_RS25570, ABNIH26_RS37730, ABNIH26_RS24015, ABNIH26_RS21330, ABNIH26_RS21930, ABNIH26_RS30725, ABNIH26_RS30715, ABNIH26_RS21935, ABNIH26_RS21335, 1224166.3.1927_10.peg, 1224166.3.711_20.peg